Ubiquinone and other terpenoid-quinone biosynthesis in Campylobacter jejuni subsp jejuni LMG 23216
Subsystem of AGORA2 Campylobacter jejuni subsp jejuni LMG 23216, a genome-scale metabolic model of Campylobacter jejuni subsp jejuni LMG 23216, version 2.01. It holds 16 reactions and 8 genes.

- 2-Octaprenyl-3-methyl-6-methoxy-1,4-benzoquinone + NADPH + O2 → H2O + NADP+ + 2-Octaprenyl-3-methyl-5-hydroxy-6-methoxy-1,4-benzoquinone in the cytosol. oxidoreductase (EC 1.14.13.-), no gene assigned.
- S-Adenosyl-L-methionine + 2-Octaprenyl-3-methyl-5-hydroxy-6-methoxy-1,4-benzoquinone ⇌ S-Adenosyl-L-homocysteine + Ubiquinone-8 in the cytosol. 3-demethylubiquinone-9 3-o-methyltransferase (EC 2.1.1.64), no gene assigned.
- 2-Demethylmenaquinone 8 + S-Adenosyl-L-methionine ⇌ S-Adenosyl-L-homocysteine + H+ + Menaquinone 8 in the cytosol. S-adenosylmethione:2-demthylmenaquinone methyltransferase (menaquinone 8), encoded by 889239.3.454.peg.
- chorismate → 3-[(1-Carboxyvinyl)oxy]benzoate + H2O in the cytosol. Chorismate dehydratase, encoded by 889239.3.831.peg.
- 3-[(1-Carboxyvinyl)oxy]benzoate + S-Adenosyl-L-methionine + H2O → 6-Amino-6-deoxyfutalosine + Bicarbonate + L-methionine in the cytosol. Aminodeoxyfutalosine synthase, encoded by 889239.3.317.peg.
- 6-Amino-6-deoxyfutalosine + H2O → Futalosinate + Ammonium in the cytosol. Aminodeoxyfutalosine deaminase, encoded by 889239.3.913.peg.
- Futalosinate + H2O → Dehypoxanthine futalosinate + Hypoxanthine in the cytosol. Futalosine hydrolase, encoded by 889239.3.913.peg.
- S-Adenosyl-L-methionine + Dehypoxanthine futalosinate → Cyclic dehypoxanthine futalosine + 5-Deoxyadenosine + H+ + L-methionine in the cytosol. Dehypoxanthine futalosine:S-adenosyl-L-methionine oxidoreductase (cyclizing), encoded by 889239.3.1013.peg.
- Cyclic dehypoxanthine futalosine → 1,4-dihydroxy-6-naphthoate + D-Glyceraldehyde in the cytosol. 1,4-dihydroxy-6-naphthoate synthase (predicted reaction), encoded by 889239.3.1407.peg.
- 1,4-dihydroxy-6-naphthoate + H+ + all-trans-Octaprenyl diphosphate → 2-Demethylmenaquinol 8 + CO2 + Diphosphate in the cytosol. 1,4-dihydroxy-6-naphthoate octaprenyltransferase (predicted reaction), encoded by 889239.3.711.peg or 889239.3.1421.peg.
- 6-Amino-6-deoxyfutalosine + H2O → Adenine + Dehypoxanthine futalosinate + H+ in the cytosol. Aminodeoxyfutalosine nucleosidase, encoded by 889239.3.913.peg.
- 4-hydroxybenzoate + all-trans-Octaprenyl diphosphate → 3-Octaprenyl-4-hydroxybenzoate + Diphosphate in the cytosol. Hydroxybenzoate octaprenyltransferase (EC 2.5.1.39), no gene assigned.
- 3-Octaprenyl-4-hydroxybenzoate + H+ → 2-Octaprenylphenol + CO2 in the cytosol. Octaprenyl-hydroxybenzoate decarboxylase (EC 4.1.1.-), no gene assigned.
- 2-Octaprenylphenol + 2 ATP + 3 H2O + NAD+ → 2-Octaprenyl-6-hydroxyphenol + 2 ADP + 3 H+ + NADH + 2 phosphate in the cytosol. 2-Octaprenylphenol hydroxylase (anaerobic), no gene assigned.
- 2-Octaprenyl-6-hydroxyphenol + S-Adenosyl-L-methionine → 2-Octaprenyl-6-methoxyphenol + S-Adenosyl-L-homocysteine + H+ in the cytosol. 2-octaprenyl-6-hydroxyphenol methylase (EC 2.1.1.222, 2.1.1.64), no gene assigned.
- 2-Octaprenyl-6-methoxyphenol + O2 → 2-Octaprenyl-6-methoxy-1,4-benzoquinone + H2O in the cytosol. 2-octaprenyl-6-methoxyphenol hydroxylase (EC 1.14.13.-), no gene assigned.